# Phosphatidylcholine Biosynthesis PC(20:3(8Z,11Z,14Z)/24:0) (SMP0014706, PW015577)

Organism: Homo sapiens
Category: Metabolite Pathway / Metabolic

## Description
Phosphatidylcholines (PC) are a class of phospholipids that incorporate a phosphocholine headgroup into a diacylglycerol backbone. They are the most abundant phospholipid in eukaryotic cell membranes and has both structural and signalling roles. In eukaryotes, there exist two phosphatidylcholine biosynthesis pathways: the Kennedy pathway and the methylation pathway. The Kennedy pathway begins with the direct phosphorylation of free choline into phosphocholine followed by conversion into CDP-choline and subsequently phosphatidylcholine. It is the major synthesis route in animals. The methylation pathway involves the 3 successive methylations of phosphatidylethanolamine to form phosphatidylcholine. The first reaction of the Kennedy pathway involves the cytosol-localized enzyme choline/ethanolamine kinase catalyzing the conversion of choline into phosphocholine. Second, choline-phosphate cytidylyltransferase, localized to the endoplasmic reticulum membrane, catalyzes the conversion of phosphocholine to CDP-choline. Last, choline/ethanolaminephosphotransferase catalyzes phosphatidylcholine biosynthesis from CDP-choline. It requires either magnesium or manganese ions as cofactors. A parallel Kennedy pathway forms phosphatidylethanolamine from ethanolamine - the only difference being a different enzyme, ethanolamine-phosphate cytidylyltransferase, catalyzing the second step. Phosphatidylethanolamine is also synthesized from phosphatidylserine in the mitochondrial membrane by phosphatidylserine decarboxylase. Phosphatidylethanolamine funnels into the methylation pathway in which phosphatidylethanolamine N-methyltransferase (PEMT) then catalyzes three sequential N-methylation steps to convert phosphatidylethanolamine to phosphatidylcholine. PEMT uses S-adenosyl-L-methionine as a methyl donor.

## Steps
1. PS(20:3(8Z,11Z,14Z)/24:0) => PE(20:3(8Z,11Z,14Z)/24:0) + Carbon dioxide; catalyst: Phosphatidylserine decarboxylase proenzyme (PISD)
2. PE(20:3(8Z,11Z,14Z)/24:0) + S-Adenosylmethionine => S-Adenosylhomocysteine + PE-NMe(20:3(8Z,11Z,14Z)/24:0); catalyst: Phosphatidylethanolamine N-methyltransferase (PEMT)
3. PE-NMe(20:3(8Z,11Z,14Z)/24:0) + S-Adenosylmethionine => S-Adenosylhomocysteine + PE-NMe2(20:3(8Z,11Z,14Z)/24:0); catalyst: Phosphatidylethanolamine N-methyltransferase (PEMT); EC 2.1.1.71
4. PE-NMe2(20:3(8Z,11Z,14Z)/24:0) + S-Adenosylmethionine => S-Adenosylhomocysteine + PC(20:3(8Z,11Z,14Z)/24:0); catalyst: Phosphatidylethanolamine N-methyltransferase (PEMT); EC 2.1.1.71
5. Ethanolamine + Adenosine triphosphate => Adenosine diphosphate + Hydrogen Ion + O-Phosphoethanolamine; catalyst: Choline kinase alpha (CHKA); EC 2.7.1.82
6. Cytidine triphosphate + O-Phosphoethanolamine => CDP-Ethanolamine + Pyrophosphate; catalyst: Ethanolamine-phosphate cytidylyltransferase (PCYT2); EC 2.7.7.14
7. CDP-Ethanolamine + DG(20:3(8Z,11Z,14Z)/24:0/0:0) => Cytidine monophosphate + PE(20:3(8Z,11Z,14Z)/24:0); catalyst: Choline/ethanolaminephosphotransferase 1 (CEPT1)
8. Choline + Adenosine triphosphate => Adenosine diphosphate + Phosphorylcholine; catalyst: Choline kinase alpha (CHKA)
9. Cytidine triphosphate + Phosphorylcholine => CDP-Choline + Pyrophosphate; catalyst: Choline-phosphate cytidylyltransferase A (PCYT1A); EC 2.7.7.15
10. DG(20:3(8Z,11Z,14Z)/24:0/0:0) + CDP-Choline => Cytidine monophosphate + PC(20:3(8Z,11Z,14Z)/24:0) + Hydrogen Ion; catalyst: Choline/ethanolaminephosphotransferase 1 (CEPT1)

## Proteins
Phosphatidylethanolamine N-methyltransferase (PEMT, Q9UBM1); Phosphatidylserine decarboxylase proenzyme (PISD, Q9UG56); Ethanolamine-phosphate cytidylyltransferase (PCYT2, Q99447); Choline/ethanolaminephosphotransferase 1 (CEPT1, Q9Y6K0); Choline kinase alpha (CHKA, P35790); Choline-phosphate cytidylyltransferase A (PCYT1A, P49585)

## Metabolites
Adenosine diphosphate; Adenosine triphosphate; CDP-Choline; CDP-Ethanolamine; Carbon dioxide; Choline; Cytidine monophosphate; Cytidine triphosphate; DG(20:3(8Z,11Z,14Z)/24:0/0:0); Ethanolamine; Hydrogen Ion; O-Phosphoethanolamine; PC(20:3(8Z,11Z,14Z)/24:0); PE(20:3(8Z,11Z,14Z)/24:0); PE-NMe(20:3(8Z,11Z,14Z)/24:0); PE-NMe2(20:3(8Z,11Z,14Z)/24:0); PS(20:3(8Z,11Z,14Z)/24:0); Phosphorylcholine; Pyrophosphate; S-Adenosylhomocysteine; S-Adenosylmethionine

## References
PMID 19915674, PMID 22791820, PMID 10893425, PMID 24387990, PMID 24387991, PMID 7918629, PMID 9083101, PMID 14702039